# Cationic antimicrobial peptide (CAMP) resistance - Lactococcus lactis subsp. cremoris SK11
KEGG pathway llc01503
Organism: Lactococcus lactis subsp. cremoris SK11 (Prokaryotes > Bacteria > Bacilli > Lactococcus)
The steps and any description are KEGG's general ones. This genome's genes are matched to them by orthology.
Class: Human Diseases > Drug resistance: antimicrobial

[Interactions and regulation (reference wiring, genes placed by orthology)]
* LACR_1371 [dltD] binds LACR_1373 [dltB].
* LACR_1372 [dltC] binds D-Alanine.

[Genes]
* LACR_2439: Trypsin-like serine protease, typically periplasmic with PDZ domain [K04771; EC 3.4.21.107]
* LACR_0411: Peptidyl-prolyl cis-trans isomerase, cyclophilin family [K03767; EC 5.2.1.8]
* LACR_1374: D-alanine-activating enzyme [K03367; EC 6.1.1.13]
* LACR_1373: D-alanyl transfer protein [K03739]
* LACR_1372: D-alanyl carrier protein [K14188; EC 6.1.1.13]
* LACR_1371: D-alanyl transfer protein [K03740]
